ppGpp biosynthesis in an organism or community that the file does not name
Subsystem of miBC2022_Anaerocaecibacter_muris_CLA_AA_M11-draft (thh32/MiMiC2), a genome-scale metabolic model of an organism or community that the file does not name. It holds 3 reactions and 1 gene.

- ATP + GTP → 2 H+ + AMP + Guanosine 5'-triphosphate,3'-diphosphate in the cytosol. ATP:GTP 3'-diphosphotransferase (EC 2.7.6.5), encoded by NODE_5_length_175385_cov_428.275281_121131_123215.
- ATP + GDP → 2 H+ + AMP + Guanosine 3',5'-bis(diphosphate) in the cytosol. GDP diphosphokinase (EC 2.7.6.5), encoded by NODE_5_length_175385_cov_428.275281_121131_123215.
- H2O + Guanosine 3',5'-bis(diphosphate) → PPi + GDP in the cytosol. guanosine-3',5'-bis(diphosphate) 3'-diphosphohydrolase (EC 3.1.7.2), encoded by NODE_5_length_175385_cov_428.275281_121131_123215.